# Cardiolipin Biosynthesis CL(13:0/13:0/20:0/i-22:0) (SMP0303210)

Organism: Mus musculus
Category: Metabolite Pathway / Metabolic

## Summary
Cardiolipin (CL) is an important component of the inner mitochondrial membrane where it constitutes about 20% of the total lipid composition. It is essential for the optimal function of numerous enzymes that are involved in mitochondrial energy metabolism (Wikipedia). Cardiolipin biosynthesis occurs mainly in the mitochondria, but there also exists an alternative synthesis route for CDP-diacylglycerol that takes place in the endoplasmic reticulum. This second route may supplement this pathway. All membrane-localized enzymes are coloured dark green in the image. First, dihydroxyacetone phosphate (or glycerone phosphate) from glycolysis is used by the cytosolic enzyme glycerol-3-phosphate dehydrogenase [NAD(+)] to synthesize sn-glycerol 3-phosphate. Second, the mitochondrial outer membrane enzyme glycerol-3-phosphate acyltransferase esterifies an acyl-group to the sn-1 position of sn-glycerol 3-phosphate to form 1-acyl-sn-glycerol 3-phosphate (lysophosphatidic acid or LPA). Third, the enzyme 1-acyl-sn-glycerol-3-phosphate acyltransferase converts LPA into phosphatidic acid (PA or 1,2-diacyl-sn-glycerol 3-phosphate) by esterifying an acyl-group to the sn-2 position of the glycerol backbone. PA is then transferred to the inner mitochondrial membrane to continue cardiolipin synthesis. Fourth, magnesium-dependent phosphatidate cytidylyltransferase catalyzes the conversion of PA into CDP-diacylglycerol. Fifth, CDP-diacylglycerol--glycerol-3-phosphate 3-phosphatidyltransferase synthesizes phosphatidylglycerophosphate (PGP). Sixth, phosphatidylglycerophosphatase and protein-tyrosine phosphatase dephosphorylates PGP to form phosphatidylglycerol (PG). Last, cardiolipin synthase catalyzes the synthesis of cardiolipin by transferring a phosphatidyl group from a second CDP-diacylglycerol to PG. It requires a divalent metal cation cofactor.

## References
PMID 3027100, PMID 3755721, PMID 3015943, PMID 1721057, PMID 16682971, PMID 16141072